Cardiolipin Biosynthesis CL(16:0/22:5(4Z,7Z,10Z,13Z,16Z)/18:2(9Z,12Z)/18:2(9Z,12Z)) (SMP0092838, PW093859)

Organism: Rattus norvegicus
Category: Metabolic

Summary
Cardiolipin (CL) is an important component of the inner mitochondrial membrane where it constitutes about 20% of the total lipid composition. It is essential for the optimal function of numerous enzymes that are involved in mitochondrial energy metabolism (Wikipedia). Cardiolipin biosynthesis occurs mainly in the mitochondria, but there also exists an alternative synthesis route for CDP-diacylglycerol that takes place in the endoplasmic reticulum. This second route may supplement this pathway. All membrane-localized enzymes are coloured dark green in the image. First, dihydroxyacetone phosphate (or glycerone phosphate) from glycolysis is used by the cytosolic enzyme glycerol-3-phosphate dehydrogenase [NAD(+)] to synthesize sn-glycerol 3-phosphate. Second, the mitochondrial outer membrane enzyme glycerol-3-phosphate acyltransferase esterifies an acyl-group to the sn-1 position of sn-glycerol 3-phosphate to form 1-acyl-sn-glycerol 3-phosphate (lysophosphatidic acid or LPA). Third, the enzyme 1-acyl-sn-glycerol-3-phosphate acyltransferase converts LPA into phosphatidic acid (PA or 1,2-diacyl-sn-glycerol 3-phosphate) by esterifying an acyl-group to the sn-2 position of the glycerol backbone. PA is then transferred to the inner mitochondrial membrane to continue cardiolipin synthesis. Fourth, magnesium-dependent phosphatidate cytidylyltransferase catalyzes the conversion of PA into CDP-diacylglycerol. Fifth, CDP-diacylglycerol--glycerol-3-phosphate 3-phosphatidyltransferase synthesizes phosphatidylglycerophosphate (PGP). Sixth, phosphatidylglycerophosphatase and protein-tyrosine phosphatase dephosphorylates PGP to form phosphatidylglycerol (PG). Last, cardiolipin synthase catalyzes the synthesis of cardiolipin by transferring a phosphatidyl group from a second CDP-diacylglycerol to PG. It requires a divalent metal cation cofactor.

Reactions
1. NADH + Dihydroxyacetone phosphate + Hydrogen Ion => NAD + Glycerol 3-phosphate; enzyme: Glycerol-3-phosphate dehydrogenase [NAD(+)], cytoplasmic (Gpd1l)
2. Palmityl-CoA + Glycerol 3-phosphate => Coenzyme A + LPA(16:0/0:0); enzyme: Glycerol-3-phosphate acyltransferase 2, mitochondrial (Gpat2)
3. Osbondoyl-CoA + LPA(16:0/0:0) => Coenzyme A + PA(16:0/22:5(4Z,7Z,10Z,13Z,16Z)); enzyme: 1-acylglycerol-3-phosphate O-acyltransferase 1
4. Transport: PA(16:0/22:5(4Z,7Z,10Z,13Z,16Z)) [Mitochondrial Outer Membrane] => PA(16:0/22:5(4Z,7Z,10Z,13Z,16Z)) [Mitochondrial Inner Membrane]
5. PA(16:0/22:5(4Z,7Z,10Z,13Z,16Z)) + Cytidine triphosphate => CDP-DG(16:0/22:5(4Z,7Z,10Z,13Z,16Z)) + Pyrophosphate; enzyme: Phosphatidate cytidylyltransferase (Cds2); EC 2.7.7.41
6. CDP-DG(16:0/22:5(4Z,7Z,10Z,13Z,16Z)) + Glycerol 3-phosphate => Cytidine monophosphate + PGP(16:0/22:5(4Z,7Z,10Z,13Z,16Z)); enzyme: CDP-diacylglycerol--glycerol-3-phosphate 3-phosphatidyltransferase (Pgs1); EC 2.7.8.5
7. Water + PGP(16:0/22:5(4Z,7Z,10Z,13Z,16Z)) => PG(16:0/22:5(4Z,7Z,10Z,13Z,16Z)) + Phosphate; enzyme: Phosphatidylglycerophosphatase and protein-tyrosine phosphatase 1 (Ptpmt1)
8. CDP-DG(18:2(9Z,12Z)/18:2(9Z,12Z)) + PG(16:0/22:5(4Z,7Z,10Z,13Z,16Z)) => Cytidine monophosphate + CL(16:0/22:5(4Z,7Z,10Z,13Z,16Z)/18:2(9Z,12Z)/18:2(9Z,12Z)); enzyme: Cardiolipin synthase (CMP-forming) (Crls1)

Linked pathways
Glycolysis via Dihydroxyacetone phosphate

Proteins
Phosphatidate cytidylyltransferase (Cds2, G3V8W2); Phosphatidylglycerophosphatase and protein-tyrosine phosphatase 1 (Ptpmt1, G3V7B6); CDP-diacylglycerol--glycerol-3-phosphate 3-phosphatidyltransferase (Pgs1, D4A5W8); Cardiolipin synthase (CMP-forming) (Crls1, Q5U2V5); Glycerol-3-phosphate dehydrogenase [NAD(+)] (Gpd1l, D3ZAP9); Glycerol-3-phosphate acyltransferase 2, mitochondrial (Gpat2, D3ZI76); 1-acylglycerol-3-phosphate O-acyltransferase 1

Metabolites
CDP-DG(16:0/22:5(4Z,7Z,10Z,13Z,16Z)); CDP-DG(18:2(9Z,12Z)/18:2(9Z,12Z)); CL(16:0/22:5(4Z,7Z,10Z,13Z,16Z)/18:2(9Z,12Z)/18:2(9Z,12Z)); Coenzyme A; Cytidine monophosphate; Cytidine triphosphate; Dihydroxyacetone phosphate; Glycerol 3-phosphate; Hydrogen Ion; LPA(16:0/0:0); NAD; NADH; Osbondoyl-CoA; PA(16:0/22:5(4Z,7Z,10Z,13Z,16Z)); PG(16:0/22:5(4Z,7Z,10Z,13Z,16Z)); PGP(16:0/22:5(4Z,7Z,10Z,13Z,16Z)); Palmityl-CoA; Phosphate; Pyrophosphate; Water